MAG1 (Sahak212/metabolic_models): 1,3-propanediol biosynthesis (engineered)
Organism: an organism or community that the file does not name
27 reactions and 3 genes.

1. ATP:D-glucose 6-phosphotransferase, EC 2.7.1.1, 2.7.1.2
   ATP + D-Glucose -> H+ + ADP + D-glucose-6-phosphate  (cytosol)

2. D-glucose-6-phosphate aldose-ketose-isomerase, EC 5.3.1.9
   D-glucose-6-phosphate <-> D-fructose-6-phosphate  (cytosol)
   Genes: gnl_Prokka_MAG1_2_52762_51428

3. ATP:D-fructose-6-phosphate 1-phosphotransferase, EC 2.7.1.11
   ATP + D-fructose-6-phosphate -> H+ + ADP + D-fructose-1,6-bisphosphate  (cytosol)
   Genes: gnl_Prokka_MAG1_2_2343141_2342122

4. D-fructose-1,6-bisphosphate D-glyceraldehyde-3-phosphate-lyase (glycerone-phosphate-forming), EC 4.1.2.13, 4.1.2.7
   D-fructose-1,6-bisphosphate <-> Glycerone-phosphate + Glyceraldehyde3-phosphate  (cytosol)
   Genes: gnl_Prokka_MAG1_2_376314_375229

5. Sedoheptulose 1,7-bisphosphate D-glyceraldehyde-3-phosphate-lyase, EC 4.1.2.13, 4.1.2.7
   Sedoheptulose 1,7-bisphosphate <-> Glycerone-phosphate + D-Erythrose4-phosphate  (cytosol)
   Genes: gnl_Prokka_MAG1_2_376314_375229

6. D-Fructose 1-phosphate D-glyceraldehyde-3-phosphate-lyase, EC 4.1.2.13, 4.1.2.7
   D-fructose-1-phosphate <-> Glycerone-phosphate + D-Glyceraldehyde  (cytosol)
   Genes: gnl_Prokka_MAG1_2_376314_375229

7. beta-D-fructose-1,6-bisphosphate D-glyceraldehyde-3-phosphate-lyase (glycerone-phosphate-forming), EC 4.1.2.13, 4.1.2.7
   1,6-di-O-phosphonato-beta-D-fructofuranose <-> Glycerone-phosphate + Glyceraldehyde3-phosphate  (cytosol)
   Genes: gnl_Prokka_MAG1_2_376314_375229

8. CTP:D-fructose-6-phosphate 1-phosphotransferase, EC 2.7.1.11
   CTP + D-fructose-6-phosphate -> H+ + CDP + D-fructose-1,6-bisphosphate  (cytosol)
   Genes: gnl_Prokka_MAG1_2_2343141_2342122

9. UTP:D-fructose-6-phosphate 1-phosphotransferase, EC 2.7.1.11
   UTP + D-fructose-6-phosphate -> H+ + UDP + D-fructose-1,6-bisphosphate  (cytosol)
   Genes: gnl_Prokka_MAG1_2_2343141_2342122

10. ITP:D-fructose-6-phosphate 1-phosphotransferase, EC 2.7.1.11
   ITP + D-fructose-6-phosphate -> H+ + IDP + D-fructose-1,6-bisphosphate  (cytosol)
   Genes: gnl_Prokka_MAG1_2_2343141_2342122

11. beta-D-Glucose 6-phosphate ketol-isomerase, EC 5.3.1.9
   beta-D-Glucose 6-phosphate <-> D-fructose-6-phosphate  (cytosol)
   Genes: gnl_Prokka_MAG1_2_52762_51428

12. alpha-D-Glucose 6-phosphate ketol-isomerase, EC 5.3.1.9
   D-glucose-6-phosphate <-> beta-D-Glucose 6-phosphate  (cytosol)
   Genes: gnl_Prokka_MAG1_2_52762_51428

13. ATP:beta-D-glucose 6-phosphotransferase, EC 2.7.1.1, 2.7.1.2
   ATP + beta-D-Glucose -> H+ + ADP + beta-D-Glucose 6-phosphate  (cytosol)

14. ATP:Sedoheptulose 7-phosphate 1-phosphotransferase, EC 2.7.1.11
   ATP + Sedoheptulose7-phosphate -> H+ + ADP + Sedoheptulose 1,7-bisphosphate  (cytosol)
   Genes: gnl_Prokka_MAG1_2_2343141_2342122

15. CTP:Sedoheptulose 7-phosphate 1-phosphotransferase, EC 2.7.1.11
   CTP + Sedoheptulose7-phosphate -> H+ + CDP + Sedoheptulose 1,7-bisphosphate  (cytosol)
   Genes: gnl_Prokka_MAG1_2_2343141_2342122

16. UTP:Sedoheptulose 7-phosphate 1-phosphotransferase, EC 2.7.1.11
   UTP + Sedoheptulose7-phosphate -> H+ + UDP + Sedoheptulose 1,7-bisphosphate  (cytosol)
   Genes: gnl_Prokka_MAG1_2_2343141_2342122

17. ITP:Sedoheptulose 7-phosphate 1-phosphotransferase, EC 2.7.1.11
   ITP + Sedoheptulose7-phosphate -> H+ + IDP + Sedoheptulose 1,7-bisphosphate  (cytosol)
   Genes: gnl_Prokka_MAG1_2_2343141_2342122

18. ATP:D-tagatose-6-phosphate 1-phosphotransferase, EC 2.7.1.11
   ATP + D-Tagatose 6-phosphate -> H+ + ADP + D-Tagatose 1,6-biphosphate  (cytosol)
   Genes: gnl_Prokka_MAG1_2_2343141_2342122

19. CTP:D-Tagatose 6-phosphate 1-phosphotransferase, EC 2.7.1.11
   CTP + D-Tagatose 6-phosphate -> H+ + CDP + D-Tagatose 1,6-biphosphate  (cytosol)
   Genes: gnl_Prokka_MAG1_2_2343141_2342122

20. UTP:D-Tagatose 6-phosphate 1-phosphotransferase, EC 2.7.1.11
   UTP + D-Tagatose 6-phosphate -> H+ + UDP + D-Tagatose 1,6-biphosphate  (cytosol)
   Genes: gnl_Prokka_MAG1_2_2343141_2342122

21. ITP:D-Tagatose 6-phosphate 1-phosphotransferase, EC 2.7.1.11
   ITP + D-Tagatose 6-phosphate -> H+ + IDP + D-Tagatose 1,6-biphosphate  (cytosol)
   Genes: gnl_Prokka_MAG1_2_2343141_2342122

22. ATP:alpha-D-glucose 6-phosphotransferase, EC 2.7.1.1, 2.7.1.2
   ATP + ALPHA-D-GLUCOSE -> H+ + ADP + 6-O-phosphonato-alpha-D-glucopyranose  (cytosol)

23. alpha-D-Glucose 6-phosphate ketol-isomerase, EC 5.3.1.9
   6-O-phosphonato-alpha-D-glucopyranose <-> 6-O-phosphonato-beta-D-fructofuranose  (cytosol)
   Genes: gnl_Prokka_MAG1_2_52762_51428

24. CTP:D-fructose-6-phosphate 1-phosphotransferase, EC 2.7.1.11
   CTP + 6-O-phosphonato-beta-D-fructofuranose -> H+ + CDP + 1,6-di-O-phosphonato-beta-D-fructofuranose  (cytosol)
   Genes: gnl_Prokka_MAG1_2_2343141_2342122

25. UTP:D-fructose-6-phosphate 1-phosphotransferase, EC 2.7.1.11
   UTP + 6-O-phosphonato-beta-D-fructofuranose -> H+ + UDP + 1,6-di-O-phosphonato-beta-D-fructofuranose  (cytosol)
   Genes: gnl_Prokka_MAG1_2_2343141_2342122

26. ITP:D-fructose-6-phosphate 1-phosphotransferase, EC 2.7.1.11
   ITP + 6-O-phosphonato-beta-D-fructofuranose -> H+ + IDP + 1,6-di-O-phosphonato-beta-D-fructofuranose  (cytosol)
   Genes: gnl_Prokka_MAG1_2_2343141_2342122

27. ATP:D-fructose-6-phosphate 1-phosphotransferase, EC 2.7.1.11
   ATP + 6-O-phosphonato-beta-D-fructofuranose -> H+ + ADP + 1,6-di-O-phosphonato-beta-D-fructofuranose  (cytosol)
   Genes: gnl_Prokka_MAG1_2_2343141_2342122

Genes: gnl_Prokka_MAG1_2_2343141_2342122, gnl_Prokka_MAG1_2_52762_51428, gnl_Prokka_MAG1_2_376314_375229